Fatty acid biosynthesis in an organism or community that the file does not name
Subsystem of GCF_964062635.1_Pediococcus_ethanolidurans_CIRM-BIA2669_protein_gapfilled_noO2_appliedMedium (Shinzen31/content), a genome-scale metabolic model of an organism or community that the file does not name. It holds 34 reactions and 14 genes.
The model file names no subsystems; reactions are grouped by the subsystem or pathway that their identifiers have in BiGG, VMH, KEGG or MetaCyc, so a group may be only a fragment of its pathway.

1. (3R)-3-Hydroxytetradecanoyl-[acyl-carrier-protein]:NADP+ oxidoreductase, EC 1.1.1.100, 2.3.1.85, 2.3.1.86
   HMA + NADP <-> 3-oxotetradecanoyl-acp + NADPH  (cytosol)
   Genes: WP_056973854.1

2. Acetyl-CoA:carbon-dioxide ligase (ADP-forming), EC 6.4.1.2
   ATP + Acetyl-CoA + H2CO3 -> ADP + Phosphate + H+ + Malonyl-CoA  (cytosol)
   Genes: WP_216753526.1 or WP_056973843.1 or WP_216753525.1 or WP_125584106.1

3. Malonyl-CoA:[acyl-carrier-protein] S-malonyltransferase, EC 2.3.1.39, 2.3.1.85, 2.3.1.86
   H+ + Malonyl-CoA + ACP <-> CoA + Malonyl-acyl-carrierprotein-  (cytosol)
   Genes: WP_056986344.1 or WP_056986348.1 or WP_057806205.1

4. Decanoyl-[acyl-carrier protein]:malonyl-[acyl-carrier-protein] C-acyltransferase (decarboxylating), EC 2.3.1.179, 2.3.1.180, 2.3.1.41
   Decanoyl-ACP + Malonyl-acyl-carrierprotein- -> 3-oxododecanoyl-acp + CO2 + ACP  (cytosol)
   Genes: WP_057877457.1

5. (3R)-3-Hydroxydodecanoyl-[acyl-carrier-protein]:NADP+ oxidoreductase, EC 1.1.1.100, 2.3.1.85, 2.3.1.86
   NADP + D-3-Hydroxydodecanoyl-[acp] <-> NADPH + 3-oxododecanoyl-acp  (cytosol)
   Genes: WP_056973854.1

6. acetyl-CoA:[acyl-carrier-protein] S-acetyltransferase, EC 2.3.1.179, 2.3.1.180, 2.3.1.38
   Acetyl-CoA + ACP <-> Acetyl-ACP + CoA  (cytosol)
   Genes: WP_056986348.1 or WP_057806205.1

7. Acyl-[acyl-carrier-protein]:malonyl-[acyl-carrier-protein] C-acyltransferase (decarboxylating), EC 2.3.1.179, 2.3.1.180, 2.3.1.41
   Malonyl-acyl-carrierprotein- + Acetyl-ACP -> CO2 + Acetoacetyl-ACP + ACP  (cytosol)
   Genes: WP_057877457.1

8. (3R)-3-Hydroxybutanoyl-[acyl-carrier protein]:NADP+ oxidoreductase, EC 1.1.1.100, 2.3.1.85, 2.3.1.86
   (R)-3-Hydroxybutanoyl-[acyl-carrier protein] + NADP <-> NADPH + Acetoacetyl-ACP  (cytosol)
   Genes: WP_056973854.1

9. FabH, EC 2.3.1.180
   Acetyl-CoA + Malonyl-acyl-carrierprotein- -> Acetoacetyl-ACP + CoA + CO2  (cytosol)
   Genes: WP_056973858.1 or WP_216753529.1

10. hexanoyl-[acyl-carrier protein]:malonyl-[acyl-carrier-protein] C-acyltransferase (decarboxylating), EC 2.3.1.179, 2.3.1.180, 2.3.1.41
   Hexanoyl-ACP + H+ + Malonyl-acyl-carrierprotein- -> 3-oxooctanoyl-acp + CO2 + ACP  (cytosol)
   Genes: WP_057877457.1

11. (3R)-3-Hydroxyoctanoyl-[acyl-carrier-protein]:NADP+ oxidoreductase, EC 1.1.1.100, 2.3.1.85, 2.3.1.86
   (R)-3-Hydroxyoctanoyl-[acyl-carrier protein] + NADP <-> NADPH + H+ + 3-oxooctanoyl-acp  (cytosol)
   Genes: WP_056973854.1

12. Tetradecanoyl-[acyl-carrier protein]:malonyl-[acyl-carrier-protein] C-acyltransferase (decarboxylating), EC 2.3.1.179, 2.3.1.180, 2.3.1.41
   Myristoyl-ACP + Malonyl-acyl-carrierprotein- -> 3-oxohexadecanoyl-acp + CO2 + ACP  (cytosol)
   Genes: WP_057877457.1

13. (3R)-3-Hydroxypalmitoyl-[acyl-carrier-protein]:NADP+ oxidoreductase, EC 1.1.1.100, 2.3.1.85, 2.3.1.86
   R-3-hydroxypalmitoyl-acyl-carrierprotein- + NADP <-> NADPH + 3-oxohexadecanoyl-acp  (cytosol)
   Genes: WP_056973854.1

14. butyryl-[acyl-carrier protein]:malonyl-[acyl-carrier-protein] C-acyltransferase (decarboxylating), EC 2.3.1.179, 2.3.1.180, 2.3.1.41
   Butyryl-ACP + Malonyl-acyl-carrierprotein- -> 3-Oxohexanoyl-[acp] + CO2 + ACP  (cytosol)
   Genes: WP_057877457.1

15. (3R)-3-Hydroxyhexanoyl-[acyl-carrier-protein]:NADP+ oxidoreductase, EC 1.1.1.100, 2.3.1.85, 2.3.1.86
   D-3-Hydroxyhexanoyl-[acp] + NADP <-> NADPH + 3-Oxohexanoyl-[acp]  (cytosol)
   Genes: WP_056973854.1

16. dodecanoyl-[acyl-carrier-protein]:malonyl-[acyl-carrier-protein] C-acyltransferase (decarboxylating), EC 2.3.1.179, 2.3.1.180, 2.3.1.41
   Dodecanoyl-ACP + Malonyl-acyl-carrierprotein- -> CO2 + 3-oxotetradecanoyl-acp + ACP  (cytosol)
   Genes: WP_057877457.1

17. Octanoyl-[acyl-carrier protein]:malonyl-[acyl-carrier-protein] C-acyltransferase (decarboxylating), EC 2.3.1.179, 2.3.1.180, 2.3.1.41
   Octanoyl-ACP + Malonyl-acyl-carrierprotein- -> CO2 + 3-oxodecanoyl-acp + ACP  (cytosol)
   Genes: WP_057877457.1

18. (3R)-3-Hydroxydecanoyl-[acyl-carrier-protein]:NADP+ oxidoreductase, EC 1.1.1.100, 2.3.1.85, 2.3.1.86
   (R)-3-Hydroxydecanoyl-[acyl-carrier protein] + NADP <-> 3-oxodecanoyl-acp + NADPH + H+  (cytosol)
   Genes: WP_056973854.1

19. (3R)-3-Hydroxybutanoyl-[acyl-carrier-protein] hydro-lyase, EC 2.3.1.85, 2.3.1.86, 4.2.1.58
   D-3-Hydroxydodecanoyl-[acp] <-> (2E)-Dodecenoyl-[acp] + H2O  (cytosol)
   Genes: WP_056973862.1

20. Dodecanoyl-[acyl-carrier protein]:malonyl-CoA C-acyltransferase(decarboxylating, oxoacyl- and enoyl-reducing), EC 1.3.1.9, 2.3.1.86
   NADH + 2 H+ + (2E)-Dodecenoyl-[acp] -> NAD + Dodecanoyl-ACP  (cytosol)
   Genes: WP_056973839.1

21. Dodecanoyl-[acyl-carrier-protein] hydrolase, EC 3.1.2.14, 3.1.2.21
   H2O + Dodecanoyl-ACP -> H+ + ddca + ACP  (cytosol)
   Genes: WP_216754199.1

22. Decanoyl-[acyl-carrier protein]:malonyl-CoA C-acyltransferase(decarboxylating, oxoacyl- and enoyl-reducing), EC 1.3.1.9, 2.3.1.86
   (2E)-Decenoyl-[acp] + NADH + 2 H+ -> NAD + Decanoyl-ACP  (cytosol)
   Genes: WP_056973839.1

23. fatty-acyl-ACP hydrolase, EC 3.1.2.-, 3.1.2.14
   H2O + Decanoyl-ACP -> Decanoate + H+ + ACP  (cytosol)
   Genes: WP_216754199.1

24. (3R)-3-Hydroxybutanoyl-[acyl-carrier-protein] hydro-lyase, EC 4.2.1.58
   (R)-3-Hydroxybutanoyl-[acyl-carrier protein] <-> H2O + But-2-enoyl-[acyl-carrier protein]  (cytosol)
   Genes: WP_056973862.1

25. Butyryl-[acyl-carrier protein]:malonyl-CoA C-acyltransferase(decarboxylating, oxoacyl- and enoyl-reducing), EC 1.3.1.9, 2.3.1.86
   But-2-enoyl-[acyl-carrier protein] + NADH + 2 H+ -> Butyryl-ACP + NAD  (cytosol)
   Genes: WP_056973839.1

26. (3R)-3-Hydroxypalmitoyl-[acyl-carrier-protein] hydro-lyase, EC 2.3.1.85, 2.3.1.86, 4.2.1.59
   HMA <-> H2O + (2E)-Tetradecenoyl-[acp]  (cytosol)
   Genes: WP_056973862.1

27. Tetradecanoyl-[acyl-carrier protein]:malonyl-CoA C-acyltransferase(decarboxylating, oxoacyl- and enoyl-reducing), EC 1.3.1.9, 2.3.1.86
   (2E)-Tetradecenoyl-[acp] + NADH + 2 H+ -> Myristoyl-ACP + NAD  (cytosol)
   Genes: WP_056973839.1

28. Hexadecanoyl-[acyl-carrier protein]:malonyl-CoA C-acyltransferase(decarboxylating, oxoacyl- and enoyl-reducing), EC 1.3.1.9, 2.3.1.86
   (2E)-Hexadecenoyl-[acp] + NADH + H+ -> NAD + hexadecanoyl-acp  (cytosol)
   Genes: WP_056973839.1

29. Oleoyl-[acyl-carrier-protein] hydrolase, EC 2.3.1.85, 3.1.2.14
   hexadecanoyl-acp + H2O -> Palmitate + ACP  (cytosol)
   Genes: WP_216754199.1

30. (3R)-3-Hydroxybutanoyl-[acyl-carrier-protein] hydro-lyase, EC 2.3.1.85, 2.3.1.86, 4.2.1.58
   (R)-3-Hydroxyoctanoyl-[acyl-carrier protein] <-> (2E)-Octenoyl-[acp] + H2O  (cytosol)
   Genes: WP_056973862.1

31. Octanoyl-[acyl-carrier protein]:malonyl-CoA C-acyltransferase(decarboxylating, oxoacyl- and enoyl-reducing), EC 1.3.1.9, 2.3.1.86
   NADH + H+ + (2E)-Octenoyl-[acp] -> NAD + Octanoyl-ACP  (cytosol)
   Genes: WP_056973839.1

32. fatty-acyl-ACP hydrolase, EC 3.1.2.-, 3.1.2.14
   Octanoyl-ACP + H2O -> octanoate + H+ + ACP  (cytosol)
   Genes: WP_216754199.1

33. (3R)-3-Hydroxybutanoyl-[acyl-carrier-protein] hydro-lyase, EC 2.3.1.85, 2.3.1.86, 4.2.1.58
   D-3-Hydroxyhexanoyl-[acp] <-> H2O + (2E)-Hexenoyl-[acp]  (cytosol)
   Genes: WP_056973862.1

34. Hexanoyl-[acyl-carrier protein]:malonyl-CoA C-acyltransferase(decarboxylating, oxoacyl- and enoyl-reducing), EC 1.3.1.9, 2.3.1.86
   (2E)-Hexenoyl-[acp] + NADH + H+ -> NAD + Hexanoyl-ACP  (cytosol)
   Genes: WP_056973839.1

Genes: WP_056986348.1, WP_057806205.1, WP_216754199.1, WP_057877457.1, WP_056973858.1, WP_216753529.1, WP_056973854.1, WP_056973839.1, WP_056986344.1, WP_216753526.1, WP_056973843.1, WP_216753525.1, WP_125584106.1, WP_056973862.1